Cardiolipin Biosynthesis CL(i-13:0/a-15:0/i-21:0/a-15:0) (SMP0055858, PW056775)

Organism: Homo sapiens
Category: Disease

Summary:
Cardiolipin (CL) is an important component of the inner mitochondrial membrane where it constitutes about 20% of the total lipid composition. It is essential for the optimal function of numerous enzymes that are involved in mitochondrial energy metabolism. (Wikipedia) Cardiolipin biosynthesis occurs mainly in the mitochondria, but there also exists an alternative synthesis route for CDP-diacylglycerol that takes place in the endoplasmic reticulum. This second route may supplement this pathway. All membrane-localized enzymes are coloured dark green in the image. First, dihydroxyacetone phosphate (or glycerone phosphate) from glycolysis is used by the cytosolic enzyme glycerol-3-phosphate dehydrogenase [NAD(+)] to synthesize sn-glycerol 3-phosphate. Second, the mitochondrial outer membrane enzyme glycerol-3-phosphate acyltransferase esterifies an acyl-group to the sn-1 position of sn-glycerol 3-phosphate to form 1-acyl-sn-glycerol 3-phosphate (lysophosphatidic acid or LPA). Third, the enzyme 1-acyl-sn-glycerol-3-phosphate acyltransferase converts LPA into phosphatidic acid (PA or 1,2-diacyl-sn-glycerol 3-phosphate) by esterifying an acyl-group to the sn-2 position of the glycerol backbone. PA is then transferred to the inner mitochondrial membrane to continue cardiolipin synthesis. Fourth, magnesium-dependent phosphatidate cytidylyltransferase catalyzes the conversion of PA into CDP-diacylglycerol. Fifth, CDP-diacylglycerol--glycerol-3-phosphate 3-phosphatidyltransferase synthesizes phosphatidylglycerophosphate (PGP). Sixth, phosphatidylglycerophosphatase and protein-tyrosine phosphatase dephosphorylates PGP to form phosphatidylglycerol (PG). Last, cardiolipin synthase catalyzes the synthesis of cardiolipin by transferring a phosphatidyl group from a second CDP-diacylglycerol to PG. It requires a divalent metal cation cofactor. Newly synthesized cardiolipins undergo remodeling, a process carried out by the enzyme tafazzin. A mutated tafazzin gene disrupts this post-synthetic remodeling and causes Barth syndrome (BTHS), an X-linked human disease (PMID: 16973164). BTHS patients seem to lack acyl specificity and consequently, many potential cardiolipin species can exist (PMID: 16226238).

Reactions:
1. NADH + Dihydroxyacetone phosphate + Hydrogen Ion => NAD + Glycerol 3-phosphate; catalysed by Glycerol-3-phosphate dehydrogenase [NAD(+)], cytoplasmic (GPD1)
2. Isotridecanoyl-CoA + Glycerol 3-phosphate => Coenzyme A + LPA(i-13:0/0:0); catalysed by Glycerol-3-phosphate acyltransferase 1, mitochondrial (GPAM)
3. LPA(i-13:0/0:0) + Anteisopentadecanoyl-CoA => Coenzyme A + PA(i-13:0/a-15:0); catalysed by 1-acyl-sn-glycerol-3-phosphate acyltransferase epsilon (AGPAT5)
4. Cytidine triphosphate + PA(i-13:0/a-15:0) => CDP-DG(i-13:0/a-15:0) + Pyrophosphate; catalysed by Phosphatidate cytidylyltransferase 2 (CDS2); EC 2.7.7.41
5. CDP-DG(i-13:0/a-15:0) + Glycerol 3-phosphate => PGP(i-13:0/a-15:0) + Cytidine monophosphate; catalysed by CDP-diacylglycerol--glycerol-3-phosphate 3-phosphatidyltransferase, mitochondrial (PGS1); EC 2.7.8.5
6. PGP(i-13:0/a-15:0) + Water => PG(i-13:0/a-15:0) + Phosphate; catalysed by Phosphatidylglycerophosphatase and protein-tyrosine phosphatase 1 (PTPMT1)
7. PG(i-13:0/a-15:0) + CDP-DG(i-21:0/a-15:0) => Cytidine monophosphate + CL(i-13:0/a-15:0/i-21:0/a-15:0); catalysed by Cardiolipin synthase (CRLS1)

Linked pathways:
Glycolysis via Dihydroxyacetone phosphate

Proteins:
Phosphatidate cytidylyltransferase 2 (CDS2, O95674); Cardiolipin synthase (CRLS1, Q9UJA2); CDP-diacylglycerol--glycerol-3-phosphate 3-phosphatidyltransferase, mitochondrial (PGS1, Q32NB8); Glycerol-3-phosphate acyltransferase 1, mitochondrial (GPAM, Q9HCL2); Glycerol-3-phosphate dehydrogenase [NAD(+)], cytoplasmic (GPD1, P21695); Phosphatidylglycerophosphatase and protein-tyrosine phosphatase 1 (PTPMT1, Q8WUK0); 1-acyl-sn-glycerol-3-phosphate acyltransferase epsilon (AGPAT5, Q9NUQ2)

Metabolites:
Anteisopentadecanoyl-CoA; CDP-DG(i-13:0/a-15:0); CDP-DG(i-21:0/a-15:0); CL(i-13:0/a-15:0/i-21:0/a-15:0); Coenzyme A; Cytidine monophosphate; Cytidine triphosphate; Dihydroxyacetone phosphate; Glycerol 3-phosphate; Hydrogen Ion; Isotridecanoyl-CoA; LPA(i-13:0/0:0); NAD; NADH; PA(i-13:0/a-15:0); PG(i-13:0/a-15:0); PGP(i-13:0/a-15:0); Phosphate; Pyrophosphate; Water

References:
PMID 16678169, PMID 21173190, PMID 22409430, PMID 18238778, PMID 16460752, PMID 24549054, PMID 7772607, PMID 14702039, PMID 17974005